Glycerophospholipid metabolism in Pseudomonas aeruginosa 18A (part 2 of 2)
Subsystem of AGORA2 Pseudomonas aeruginosa 18A, a genome-scale metabolic model of Pseudomonas aeruginosa 18A, version 2.01. It holds 197 reactions and 79 genes.
Reactions are grouped by the subsystem they have in other AGORA2 strains.

100. isotetradecanoyl-phosphatidate cytidylyltransferase (DASYNI14), EC 2.7.7.41
   CTP + H+ + 1,2-diisotetradecanoyl-sn-glycerol 3-phosphate (12-methyl-tridecanoyl, iso-C14) -> CDP-1,2-diisotetradecanoylglycerol (12-methyl-tridecanoyl, iso-C14) + Diphosphate  (cytoplasm)
   Genes: PA18A_RS25850 or WP_003092388.1 or WP_003089962.1 or PA18A_RS31695
   MetaNetX MNXR80503

101. isotetradecanoyl-CDPdiacylglycerolsn-glycerol-3-phosphate 3-phosphatidyltransferase (PGSAI14), EC 2.7.8.5
   CDP-1,2-diisotetradecanoylglycerol (12-methyl-tridecanoyl, iso-C14) + Glycerol 3-phosphate -> CMP + H+ + Phosphatidylglycerophosphate (12-methyltridecanoyl, iso-C14)  (cytoplasm)
   Genes: PA18A_RS15675 or WP_003090349.1 or PA18A_RS24385
   MetaNetX MNXR28718

102. isotetradecanoyl-Phosphatidylglycerophosphate phosphohydrolase (PGPPI14), EC 3.1.3.27
   H2O + Phosphatidylglycerophosphate (12-methyltridecanoyl, iso-C14) -> Phosphatidylglycerol (12-methyltridecanoyl, iso-C14) + phosphate  (cytoplasm)
   Genes: PA18A_RS08380 or WP_003093304.1
   MetaNetX MNXR28724

103. isotetradecanoyl-CDPdiacylglycerol-serine O-phosphatidyltransferase (PSSAI14), EC 2.7.8.8
   CDP-1,2-diisotetradecanoylglycerol (12-methyl-tridecanoyl, iso-C14) + L-serine -> CMP + H+ + Phosphatidylserine (12-methyl-tridecanoyl, iso-C14)  (cytoplasm)
   Genes: PA18A_RS21360
   MetaNetX MNXR28685

104. isotetradecanoyl-phosphatidylserine decarboxylase (PSDI14), EC 4.1.1.65
   H+ + Phosphatidylserine (12-methyl-tridecanoyl, iso-C14) -> CO2 + Phosphatidylethanolamine (12-methyl-tridecanoyl, iso-C14)  (cytoplasm)
   Genes: PA18A_RS08155
   MetaNetX MNXR28691

105. isopentadecanoyl-glycerol-3-phosphate O-acyltransferase (G3PATI15), EC 2.3.1.15
   Glycerol 3-phosphate + H+ + fa3coa,Iso-C15:0 CoA Isopentadecanoyl-CoA -> 1-isopentadecanoyl-sn-glycerol 3-phosphate (13-methyl-tetradecanoyl, iso-C15) + CoA  (cytoplasm)
   Genes: PA18A_RS31585 or WP_003085061.1 or (PA18A_RS15860 and PA18A_RS12425)
   MetaNetX MNXR28665

106. isopentadecanoyl-1-acylglycerol-3-phosphate O-acyltransferase (ACOAAGPATI15), EC 2.3.1.51
   1-isopentadecanoyl-sn-glycerol 3-phosphate (13-methyl-tetradecanoyl, iso-C15) + fa3coa,Iso-C15:0 CoA Isopentadecanoyl-CoA -> CoA + H+ + 1,2-diisopentadecanoyl-sn-glycerol 3-phosphate (13-methyl-tetradecanoyl, iso-C15)  (cytoplasm)
   Genes: PA18A_RS27275 or PA18A_RS14860 or WP_003117607.1 or PA18A_RS07450 or PA18A_RS25845 or PA18A_RS12860
   MetaNetX MNXR28674

107. isopentadecanoyl-phosphatidate cytidylyltransferase (DASYNI15), EC 2.7.7.41
   CTP + H+ + 1,2-diisopentadecanoyl-sn-glycerol 3-phosphate (13-methyl-tetradecanoyl, iso-C15) -> CDP-1,2-diisopentadecanoylglycerol (13-methyl-tetradecanoyl, iso-C15) + Diphosphate  (cytoplasm)
   Genes: WP_003092388.1 or WP_003089962.1 or PA18A_RS31695 or PA18A_RS25850
   MetaNetX MNXR80504

108. isopentadecanoyl-CDPdiacylglycerolsn-glycerol-3-phosphate 3-phosphatidyltransferase (PGSAI15), EC 2.7.8.5
   CDP-1,2-diisopentadecanoylglycerol (13-methyl-tetradecanoyl, iso-C15) + Glycerol 3-phosphate -> CMP + H+ + Phosphatidylglycerophosphate (13-methyltetradecanoyl, iso-C15)  (cytoplasm)
   Genes: PA18A_RS15675 or WP_003090349.1 or PA18A_RS24385
   MetaNetX MNXR28719

109. isopentadecanoyl-Phosphatidylglycerophosphate phosphohydrolase (PGPPI15), EC 3.1.3.27
   H2O + Phosphatidylglycerophosphate (13-methyltetradecanoyl, iso-C15) -> Phosphatidylglycerol (13-methyltetradecanoyl, iso-C15) + phosphate  (cytoplasm)
   Genes: PA18A_RS08380 or WP_003093304.1
   MetaNetX MNXR28725

110. isopentadecanoyl-CDPdiacylglycerol-serine O-phosphatidyltransferase (PSSAI15), EC 2.7.8.8
   CDP-1,2-diisopentadecanoylglycerol (13-methyl-tetradecanoyl, iso-C15) + L-serine -> CMP + H+ + Phosphatidylserine (13-methyl-tetradecanoyl, iso-C15)  (cytoplasm)
   Genes: PA18A_RS21360
   MetaNetX MNXR28686

111. isopentadecanoyl-phosphatidylserine decarboxylase (PSDI15), EC 4.1.1.65
   H+ + Phosphatidylserine (13-methyl-tetradecanoyl, iso-C15) -> CO2 + Phosphatidylethanolamine (13-methyl-tetradecanoyl, iso-C15)  (cytoplasm)
   Genes: PA18A_RS08155
   MetaNetX MNXR28692

112. isohexadecanoyl-glycerol-3-phosphate O-acyltransferase (G3PATI16), EC 2.3.1.15
   Glycerol 3-phosphate + H+ + fa6coa,Iso-C16:0 CoA Isohexadecanoyl-CoA -> 1-isohexadecanoyl-sn-glycerol 3-phosphate (14-methyl-pentadecanoyl, iso-C16) + CoA  (cytoplasm)
   Genes: PA18A_RS31585 or WP_003085061.1 or (PA18A_RS12425 and PA18A_RS15860)
   MetaNetX MNXR28667

113. isohexadecanoyl-1-acylglycerol-3-phosphate O-acyltransferase (ACOAAGPATI16), EC 2.3.1.51
   1-isohexadecanoyl-sn-glycerol 3-phosphate (14-methyl-pentadecanoyl, iso-C16) + fa6coa,Iso-C16:0 CoA Isohexadecanoyl-CoA -> CoA + H+ + 1,2-diisohexadecanoyl-sn-glycerol 3-phosphate (14-methyl-pentadecanoyl, iso-C16)  (cytoplasm)
   Genes: PA18A_RS14860 or PA18A_RS27275 or PA18A_RS25845 or PA18A_RS07450 or WP_003117607.1 or PA18A_RS12860
   MetaNetX MNXR28676

114. isohexadecanoyl-phosphatidate cytidylyltransferase (DASYNI16), EC 2.7.7.41
   CTP + H+ + 1,2-diisohexadecanoyl-sn-glycerol 3-phosphate (14-methyl-pentadecanoyl, iso-C16) -> CDP-1,2-diisohexadecanoylglycerol (14-methyl-pentadecanoyl, iso-C16) + Diphosphate  (cytoplasm)
   Genes: PA18A_RS31695 or WP_003092388.1 or WP_003089962.1 or PA18A_RS25850
   MetaNetX MNXR80506

115. isohexadecanoyl-CDPdiacylglycerolsn-glycerol-3-phosphate 3-phosphatidyltransferase (PGSAI16), EC 2.7.8.5
   CDP-1,2-diisohexadecanoylglycerol (14-methyl-pentadecanoyl, iso-C16) + Glycerol 3-phosphate -> CMP + H+ + Phosphatidylglycerophosphate (14-methylpentadecanoyl, iso-C16)  (cytoplasm)
   Genes: PA18A_RS24385 or WP_003090349.1 or PA18A_RS15675
   MetaNetX MNXR28721

116. isohexadecanoyl-Phosphatidylglycerophosphate phosphohydrolase (PGPPI16), EC 3.1.3.27
   H2O + Phosphatidylglycerophosphate (14-methylpentadecanoyl, iso-C16) -> Phosphatidylglycerol (14-methylpentadecanoyl, iso-C16) + phosphate  (cytoplasm)
   Genes: PA18A_RS08380 or WP_003093304.1
   MetaNetX MNXR28727

117. isohexadecanoyl-CDPdiacylglycerol-serine O-phosphatidyltransferase (PSSAI16), EC 2.7.8.8
   CDP-1,2-diisohexadecanoylglycerol (14-methyl-pentadecanoyl, iso-C16) + L-serine -> CMP + H+ + Phosphatidylserine (14-methyl-pentadecanoyl, iso-C16)  (cytoplasm)
   Genes: PA18A_RS21360
   MetaNetX MNXR28688

118. isohexadecanoyl-phosphatidylserine decarboxylase (PSDI16), EC 4.1.1.65
   H+ + Phosphatidylserine (14-methyl-pentadecanoyl, iso-C16) -> CO2 + Phosphatidylethanolamine (14-methyl-pentadecanoyl, iso-C16)  (cytoplasm)
   Genes: PA18A_RS08155
   MetaNetX MNXR28694

119. isoheptadecanoyl-glycerol-3-phosphate O-acyltransferase (G3PATI17), EC 2.3.1.15
   Glycerol 3-phosphate + fa11coa, Iso-C17:0 CoA Isoheptadecanoyl-CoA -> 1-isoheptadecanoyl-sn-glycerol 3-phosphate (15-methyl-hexadecanoyl, iso-C17) + CoA  (cytoplasm)
   Genes: PA18A_RS31585 or WP_003085061.1 or (PA18A_RS15860 and PA18A_RS12425)
   MetaNetX MNXR28662

120. isoheptadecanoyl-1-acylglycerol-3-phosphate O-acyltransferase (ACOAAGPATI17), EC 2.3.1.51
   1-isoheptadecanoyl-sn-glycerol 3-phosphate (15-methyl-hexadecanoyl, iso-C17) + fa11coa, Iso-C17:0 CoA Isoheptadecanoyl-CoA -> CoA + 1,2-diisoheptadecanoyl-sn-glycerol 3-phosphate (15-methyl-hexadecanoyl, iso-C17)  (cytoplasm)
   Genes: PA18A_RS25845 or PA18A_RS07450 or WP_003117607.1 or PA18A_RS12860 or PA18A_RS27275 or PA18A_RS14860
   MetaNetX MNXR28672

121. isoheptadecanoyl-phosphatidate cytidylyltransferase (DASYNI17), EC 2.7.7.41
   CTP + H+ + 1,2-diisoheptadecanoyl-sn-glycerol 3-phosphate (15-methyl-hexadecanoyl, iso-C17) -> CDP-1,2-diisoheptadecanoylglycerol (15-methyl-hexadecanoyl, iso-C17) + Diphosphate  (cytoplasm)
   Genes: WP_003089962.1 or WP_003092388.1 or PA18A_RS31695 or PA18A_RS25850
   MetaNetX MNXR80501

122. isoheptadecanoyl-CDPdiacylglycerolsn-glycerol-3-phosphate 3-phosphatidyltransferase (PGSAI17), EC 2.7.8.5
   CDP-1,2-diisoheptadecanoylglycerol (15-methyl-hexadecanoyl, iso-C17) + Glycerol 3-phosphate -> CMP + H+ + Phosphatidylglycerophosphate (15-methyl-hexadecanoyl, iso-C17)  (cytoplasm)
   Genes: PA18A_RS15675 or WP_003090349.1 or PA18A_RS24385
   MetaNetX MNXR28716

123. isoheptadecanoyl-Phosphatidylglycerophosphate phosphohydrolase (PGPPI17), EC 3.1.3.27
   H2O + Phosphatidylglycerophosphate (15-methyl-hexadecanoyl, iso-C17) -> Phosphatidylglycerol (15-methyl-hexadecanoyl, iso-C17) + phosphate  (cytoplasm)
   Genes: WP_003093304.1 or PA18A_RS08380
   MetaNetX MNXR28722

124. isoheptadecanoyl-CDPdiacylglycerol-serine O-phosphatidyltransferase (PSSAI17), EC 2.7.8.8
   CDP-1,2-diisoheptadecanoylglycerol (15-methyl-hexadecanoyl, iso-C17) + L-serine -> CMP + H+ + Phosphatidylserine (15-methyl-hexadecanoyl, iso-C17)  (cytoplasm)
   Genes: PA18A_RS21360
   MetaNetX MNXR28683

125. isoheptadecanoyl-phosphatidylserine decarboxylase (PSDI17), EC 4.1.1.65
   H+ + Phosphatidylserine (15-methyl-hexadecanoyl, iso-C17) -> CO2 + Phosphatidylethanolamine (15-methyl-hexadecanoyl, iso-C17)  (cytoplasm)
   Genes: PA18A_RS08155
   MetaNetX MNXR28689

126. Glycerol-3-Phosphate Dehydrogenase (NAD) (G3PD1), EC 1.1.1.94
   Glycerol 3-phosphate + NAD+ <-> Dihydroxyacetone phosphate + H+ + NADH  (cytoplasm)
   Genes: PA18A_RS16120 or PA18A_RS16120
   MetaNetX MNXR2438

127. Alkaline Phosphatase (ALKP), EC 3.1.3.1
   Dihydroxyacetone phosphate + H2O -> glycerone + phosphate  (cytoplasm)
   Genes: WP_003162221.1 or PA18A_RS16585
   MetaNetX MNXR662

128. glycerol-3-phosphate dehydrogenase (NADP) (G3PD2), EC 1.1.1.94
   Glycerol 3-phosphate + NADP+ -> Dihydroxyacetone phosphate + H+ + NADPH  (cytoplasm)
   Genes: PA18A_RS16120 or PA18A_RS16120
   Rhea 11099; KEGG R00844; MetaNetX MNXR99877

129. glycerol-3-phosphate dehydrogenase (ubiquinone-8) (G3PD5), EC 1.1.99.5
   Glycerol 3-phosphate + Ubiquinone-8 -> Dihydroxyacetone phosphate + Ubiquinol-8  (cytoplasm)
   Genes: PA18A_RS13520 or WP_003109717.1
   MetaNetX MNXR69074

130. glycerol-3-phosphate dehydrogenase (menaquinone-8) (G3PD6), EC 1.1.99.5
   Glycerol 3-phosphate + Menaquinone 8 -> Dihydroxyacetone phosphate + Menaquinol 8  (cytoplasm)
   Genes: PA18A_RS32025 or PA18A_RS19710
   MetaNetX MNXR26706

131. glycerol-3-phosphate dehydrogenase (demethylmenaquinone-8) (G3PD7), EC 1.1.99.5
   2-Demethylmenaquinone 8 + Glycerol 3-phosphate -> 2-Demethylmenaquinol 8 + Dihydroxyacetone phosphate  (cytoplasm)
   Genes: PA18A_RS32025 or PA18A_RS19710
   MetaNetX MNXR69075

132. glycerol 3 phosphate dehydrogenase FAD irreversible (G3PD8i)
   FAD + Glycerol 3-phosphate -> Dihydroxyacetone phosphate + FADH2  (cytoplasm)
   Genes: PA18A_RS32025 or PA18A_RS19710 or WP_003109717.1 or PA18A_RS13520

133. Phosphatidylserine syntase (n-C14:0) (PSSA140), EC 2.7.8.8
   CDP-1,2-ditetradecanoylglycerol + L-serine -> CMP + H+ + phosphatidylserine (ditetradecanoyl, n-C14:0)  (cytoplasm)
   Genes: PA18A_RS21360
   MetaNetX MNXR69813

134. Phosphatidylserine decarboxylase (n-C14:0) (PSD140), EC 4.1.1.65
   H+ + phosphatidylserine (ditetradecanoyl, n-C14:0) -> CO2 + phosphatidylethanolamine (ditetradecanoyl, n-C14:0)  (cytoplasm)
   Genes: PA18A_RS08155
   MetaNetX MNXR69802

135. N-Acyl-L-amino-acid amidohydrolase (ALAAH)
   N-Acyl-L-amino acid + H2O <-> R total + H+ + L-2-Amino acid  (cytoplasm)
   Genes: WP_003086551.1

136. CDP-choline:1-alkyl-2-acetylglycerol cholinephosphotransferase (CDPCCPT)
   1-Alkyl-2-acetyl-sn-glycerol + CDPcholine <-> 2-Acetyl-1-alkyl-sn-glycero-3-phosphocholine + CMP + H+  (cytoplasm)
   Genes: WP_003163258.1

137. 6-carboxyhexanoate-CoA ligase (CHCOAL), EC 6.2.1.14
   ATP + CoA + Pimelate -> AMP + Pimeloyl-CoA + Diphosphate  (cytoplasm)
   MetaNetX MNXR1141

138. diacylglycerol kinase (n-C12:0) (DAGK120), EC 2.7.1.107
   1,2-Diacyl-sn-glycerol (didodecanoyl, n-C12:0) + ATP -> ADP + H+ + 1,2-didodecanoyl-sn-glycerol 3-phosphate  (cytoplasm)
   Genes: PA18A_RS31930 or WP_003092226.1
   MetaNetX MNXR94179

139. diacylglycerol kinase (n-C14:0) (DAGK140), EC 2.7.1.107
   1,2-Diacyl-sn-glycerol (ditetradecanoyl, n-C14:0) + ATP -> ADP + H+ + 1,2-ditetradecanoyl-sn-glycerol 3-phosphate  (cytoplasm)
   Genes: WP_003092226.1 or PA18A_RS31930
   MetaNetX MNXR94180

140. diacylglycerol kinase (n-C14:1) (DAGK141), EC 2.7.1.107
   1,2-Diacyl-sn-glycerol (ditetradec-7-enoyl, n-C14:1) + ATP -> ADP + H+ + 1,2-ditetradec-7-enoyl-sn-glycerol 3-phosphate  (cytoplasm)
   Genes: WP_003092226.1 or PA18A_RS31930
   MetaNetX MNXR94181

141. diacylglycerol kinase (n-C16:0) (DAGK160), EC 2.7.1.107
   1,2-Diacyl-sn-glycerol (dihexadecanoyl, n-C16:0) + ATP -> ADP + H+ + 1,2-dihexadecanoyl-sn-glycerol 3-phosphate  (cytoplasm)
   Genes: WP_003092226.1 or PA18A_RS31930
   MetaNetX MNXR82117

142. diacylglycerol kinase (n-C16:1) (DAGK161), EC 2.7.1.107
   1,2-Diacyl-sn-glycerol (dihexadec-9-enoyl, n-C16:1) + ATP -> ADP + H+ + 1,2-dihexadec-9-enoyl-sn-glycerol 3-phosphate  (cytoplasm)
   Genes: PA18A_RS31930 or WP_003092226.1
   MetaNetX MNXR94182

143. diacylglycerol kinase (n-C18:0) (DAGK180), EC 2.7.1.107
   1,2-Diacyl-sn-glycerol (dioctadecanoyl, n-C18:0) + ATP -> ADP + H+ + 1,2-dioctadecanoyl-sn-glycerol 3-phosphate  (cytoplasm)
   Genes: WP_003092226.1 or PA18A_RS31930
   MetaNetX MNXR94183

144. diacylglycerol kinase (n-C18:1) (DAGK181), EC 2.7.1.107
   1,2-Diacyl-sn-glycerol (dioctadec-11-enoyl, n-C18:1) + ATP -> ADP + H+ + 1,2-dioctadec-11-enoyl-sn-glycerol 3-phosphate  (cytoplasm)
   Genes: WP_003092226.1 or PA18A_RS31930
   MetaNetX MNXR94184

145. Ethanolamine-Phosphate Cytidylyltransferase (EPCTX), EC 2.7.7.14
   (2-Aminoethyl)phosphonate + CTP + H+ -> CMP-2-aminoethylphosphonate + Diphosphate  (cytoplasm)
   Genes: PA18A_RS20840 or PA18A_RS11470

146. Glycerophosphodiester Phosphodiesterase (Glycerophosphocholine) (GPDDA1), EC 3.1.4.2, 3.1.4.46
   sn-Glycero-3-phosphocholine + H2O -> Choline + Glycerol 3-phosphate + H+  (cytoplasm)
   Genes: PA18A_RS20695 or WP_003162104.1 or WP_003105190.1 or PA18A_RS14805 or PA18A_RS27635 or WP_003163030.1
   Rhea 16064; KEGG R01030; MetaNetX MNXR100410

147. Choline dehydrogenase (NADP) (CHOLDH)
   Choline + NADP+ <-> betaine aldehyde + H+ + NADPH  (cytoplasm)
   Genes: WP_003161838.1 or WP_003119102.1 or PA18A_RS17535 or PA18A_RS27820 or PA18A_RS25040 or WP_003113628.1 or PA18A_RS28990 or WP_003121899.1 or WP_003163110.1 or PA18A_RS11375 or PA18A_RS14310

148. Phosphatidylcholine:Sterol O-Acyltransferase (HMR_0634), EC 2.3.1.43
   cholesterol + Phosphatidylcholine -> lysophosphatidylcholine + cholesterol ester  (cytoplasm)
   Genes: WP_003084826.1 or PA18A_RS30995
   Rhea 21207; KEGG R02114

149. Lysolecithin 2,3-acylmutase (LPCHOL23AM)
   2-Acyl-Sn-Glycero-3-Phosphocholine <-> lysophosphatidylcholine  (cytoplasm)
   Genes: PA18A_RS34370 or WP_003095196.1

150. anteisoheptadecanoyl-Diacylglycerol kinase (IAHDGK), EC 2.7.1.107
   1,2-Dianteisoheptadecanoyl-sn-glycerol + ATP -> ADP + H+ + 1,2-dianteisoheptadecanoyl-sn-glycerol 3-phosphate (14-methyl-hexadecanoyl, anteiso-C17)  (cytoplasm)
   Genes: PA18A_RS31930 or WP_003092226.1
   MetaNetX MNXR28711

151. anteisopentadecanoyl-Diacylglycerol kinase (IAPDGK), EC 2.7.1.107
   1,2-Dianteisopentadecanoyl-sn-glycerol + ATP -> ADP + H+ + 1,2-dianteisopentadecanoyl-sn-glycerol 3-phosphate (12-methyl-tetradecanoyl, anteiso-C15)  (cytoplasm)
   Genes: PA18A_RS31930 or WP_003092226.1
   MetaNetX MNXR28714

152. isoheptadecanoyl-Diacylglycerol kinase (IHDGK), EC 2.7.1.107
   1,2-Diisoheptadecanoyl-sn-glycerol + ATP -> ADP + H+ + 1,2-diisoheptadecanoyl-sn-glycerol 3-phosphate (15-methyl-hexadecanoyl, iso-C17)  (cytoplasm)
   Genes: WP_003092226.1 or PA18A_RS31930
   MetaNetX MNXR28710

153. isohexadecanoyl-Diacylglycerol kinase (IHXDGK), EC 2.7.1.107
   1,2-Diisohexadecanoyl-sn-glycerol + ATP -> ADP + H+ + 1,2-diisohexadecanoyl-sn-glycerol 3-phosphate (14-methyl-pentadecanoyl, iso-C16)  (cytoplasm)
   Genes: WP_003092226.1 or PA18A_RS31930
   MetaNetX MNXR28715

154. isopentadecanoyl-Diacylglycerol kinase (IPDGK), EC 2.7.1.107
   1,2-Diisopentadecanoyl-sn-glycerol + ATP -> ADP + H+ + 1,2-diisopentadecanoyl-sn-glycerol 3-phosphate (13-methyl-tetradecanoyl, iso-C15)  (cytoplasm)
   Genes: WP_003092226.1 or PA18A_RS31930
   MetaNetX MNXR28713

155. isotetradecanoyl-Diacylglycerol kinase (ITDGK), EC 2.7.1.107
   1,2-Diisotetradecanoyl-sn-glycerol + ATP -> ADP + H+ + 1,2-diisotetradecanoyl-sn-glycerol 3-phosphate (12-methyl-tridecanoyl, iso-C14)  (cytoplasm)
   Genes: PA18A_RS31930 or WP_003092226.1
   MetaNetX MNXR28712

156. Lysophospholipase L1 (2-acylglycerophosphoethanolamine, n-C12:0) (LPLIPAL1E120), EC 3.1.1.5
   1-Acyl-sn-glycero-3-phosphoethanolamine (n-C12:0) + H2O -> laurate + sn-Glycero-3-phosphoethanolamine + H+  (cytoplasm)
   Genes: WP_049873662.1 or PA18A_RS16565 or PA18A_RS14645
   MetaNetX MNXR94194

157. Glycerophosphodiester phosphodiesterase (Glycerophosphoethanolamine) (GPDDA2), EC 3.1.4.46
   sn-Glycero-3-phosphoethanolamine + H2O -> Ethanolamine + Glycerol 3-phosphate + H+  (cytoplasm)
   Genes: WP_003162104.1 or PA18A_RS20695 or PA18A_RS27635 or WP_003163030.1 or WP_003105190.1 or PA18A_RS14805
   MetaNetX MNXR2803

158. Lysophospholipase L1 (2-acylglycerophosphoethanolamine, n-C14:0) (LPLIPAL1E140), EC 3.1.1.5
   1-Acyl-sn-glycero-3-phosphoethanolamine (n-C14:0) + H2O -> sn-Glycero-3-phosphoethanolamine + H+ + tetradecanoate (n-C14:0)  (cytoplasm)
   Genes: PA18A_RS14645 or PA18A_RS16565 or WP_049873662.1
   MetaNetX MNXR3277

159. Lysophospholipase L1 (2-acylglycerophosphoethanolamine, n-C14:1) (LPLIPAL1E141), EC 3.1.1.5
   1-Acyl-sn-glycero-3-phosphoethanolamine (n-C14:1) + H2O -> sn-Glycero-3-phosphoethanolamine + H+ + tetradecenoate (n-C14:1)  (cytoplasm)
   Genes: PA18A_RS14645 or WP_049873662.1 or PA18A_RS16565
   MetaNetX MNXR94195

160. Lysophospholipase L1 (2-acylglycerophosphoethanolamine, n-C16:0) (LPLIPAL1E160), EC 3.1.1.5
   1-Acyl-sn-glycero-3-phosphoethanolamine (n-C16:0) + H2O -> sn-Glycero-3-phosphoethanolamine + H+ + Hexadecanoate (n-C16:0)  (cytoplasm)
   Genes: PA18A_RS14645 or WP_049873662.1 or PA18A_RS16565
   MetaNetX MNXR3279

161. Lysophospholipase L1 (2-acylglycerophosphoethanolamine, n-C16:1) (LPLIPAL1E161), EC 3.1.1.5
   1-Acyl-sn-glycero-3-phosphoethanolamine (n-C16:1) + H2O -> sn-Glycero-3-phosphoethanolamine + H+ + Hexadecenoate (n-C16:1)  (cytoplasm)
   Genes: PA18A_RS16565 or WP_049873662.1 or PA18A_RS14645
   MetaNetX MNXR94196

162. Lysophospholipase L1 (2-acylglycerophosphoethanolamine, n-C18:0) (LPLIPAL1E180), EC 3.1.1.5
   1-Acyl-sn-glycero-3-phosphoethanolamine (n-C18:0) + H2O -> sn-Glycero-3-phosphoethanolamine + H+ + octadecanoate (n-C18:0)  (cytoplasm)
   Genes: WP_049873662.1 or PA18A_RS16565 or PA18A_RS14645
   MetaNetX MNXR80382

163. Lysophospholipase L1 (2-acylglycerophosphoethanolamine, n-C18:1) (LPLIPAL1E181), EC 3.1.1.5
   1-Acyl-sn-glycero-3-phosphoethanolamine (n-C18:1) + H2O -> sn-Glycero-3-phosphoethanolamine + H+ + octadecenoate (n-C18:1)  (cytoplasm)
   Genes: PA18A_RS16565 or WP_049873662.1 or PA18A_RS14645
   MetaNetX MNXR80383

164. Lysophospholipase L1 (2-acylglycerophosphoglycerol, n-C12:0) (LPLIPAL1G120), EC 3.1.1.5
   1-Acyl-sn-glycero-3-phosphoglycerol (n-C12:0) + H2O -> laurate + Glycerophosphoglycerol + H+  (cytoplasm)
   Genes: WP_049873662.1 or PA18A_RS16565 or PA18A_RS14645
   MetaNetX MNXR94197

165. Glycerophosphodiester phosphodiesterase (Glycerophosphoglycerol) (GPDDA4), EC 3.1.4.46
   Glycerophosphoglycerol + H2O -> Glycerol 3-phosphate + Glycerol + H+  (cytoplasm)
   Genes: WP_003162104.1 or PA18A_RS20695 or WP_003163030.1 or PA18A_RS27635 or PA18A_RS14805 or WP_003105190.1
   MetaNetX MNXR69183

166. Lysophospholipase L1 (2-acylglycerophosphoglycerol, n-C14:0) (LPLIPAL1G140), EC 3.1.1.5
   1-Acyl-sn-glycero-3-phosphoglycerol (n-C14:0) + H2O -> Glycerophosphoglycerol + H+ + tetradecanoate (n-C14:0)  (cytoplasm)
   Genes: PA18A_RS16565 or WP_049873662.1 or PA18A_RS14645
   MetaNetX MNXR94198

167. Lysophospholipase L1 (2-acylglycerophosphoglycerol, n-C14:1) (LPLIPAL1G141), EC 3.1.1.5
   1-Acyl-sn-glycero-3-phosphoglycerol (n-C14:1) + H2O -> Glycerophosphoglycerol + H+ + tetradecenoate (n-C14:1)  (cytoplasm)
   Genes: PA18A_RS14645 or PA18A_RS16565 or WP_049873662.1
   MetaNetX MNXR94199

168. Lysophospholipase L1 (2-acylglycerophosphoglycerol, n-C16:0) (LPLIPAL1G160), EC 3.1.1.5
   1-Acyl-sn-glycero-3-phosphoglycerol (n-C16:0) + H2O -> Glycerophosphoglycerol + H+ + Hexadecanoate (n-C16:0)  (cytoplasm)
   Genes: WP_049873662.1 or PA18A_RS16565 or PA18A_RS14645
   MetaNetX MNXR94200

169. Lysophospholipase L1 (2-acylglycerophosphoglycerol, n-C16:1) (LPLIPAL1G161), EC 3.1.1.5
   1-Acyl-sn-glycero-3-phosphoglycerol (n-C16:1) + H2O -> Glycerophosphoglycerol + H+ + Hexadecenoate (n-C16:1)  (cytoplasm)
   Genes: WP_049873662.1 or PA18A_RS16565 or PA18A_RS14645
   MetaNetX MNXR94201

170. Lysophospholipase L1 (2-acylglycerophosphoglycerol, n-C18:0) (LPLIPAL1G180), EC 3.1.1.5
   1-Acyl-sn-glycero-3-phosphoglycerol (n-C18:0) + H2O -> Glycerophosphoglycerol + H+ + octadecanoate (n-C18:0)  (cytoplasm)
   Genes: PA18A_RS14645 or WP_049873662.1 or PA18A_RS16565
   MetaNetX MNXR94202

171. Lysophospholipase L1 (2-acylglycerophosphoglycerol, n-C18:1) (LPLIPAL1G181), EC 3.1.1.5
   1-Acyl-sn-glycero-3-phosphoglycerol (n-C18:1) + H2O -> Glycerophosphoglycerol + H+ + octadecenoate (n-C18:1)  (cytoplasm)
   Genes: WP_049873662.1 or PA18A_RS16565 or PA18A_RS14645
   MetaNetX MNXR69346

172. Lysophospholipase L2 (2-acylglycerophosphotidate, n-C12:0) (LPLIPAL2A120), EC 3.1.1.5
   2-dodecanoyl-sn-glycerol 3-phosphate + H2O -> laurate + Glycerol 3-phosphate + 2 H+  (cytoplasm)
   Genes: WP_049873662.1 or PA18A_RS16565 or PA18A_RS14645
   MetaNetX MNXR69347

173. Lysophospholipase L2 (2-acylglycerophosphotidate, n-C14:0) (LPLIPAL2A140), EC 3.1.1.5
   2-tetradecanoyl-sn-glycerol 3-phosphate + H2O -> Glycerol 3-phosphate + 2 H+ + tetradecanoate (n-C14:0)  (cytoplasm)
   Genes: WP_049873662.1 or PA18A_RS16565 or PA18A_RS14645
   MetaNetX MNXR69348

174. Lysophospholipase L2 (2-acylglycerophosphotidate, n-C14:1) (LPLIPAL2A141), EC 3.1.1.5
   2-tetradec-7-enoyl-sn-glycerol 3-phosphate + H2O -> Glycerol 3-phosphate + 2 H+ + tetradecenoate (n-C14:1)  (cytoplasm)
   Genes: PA18A_RS14645 or PA18A_RS16565 or WP_049873662.1
   MetaNetX MNXR69349

175. Lysophospholipase L2 (2-acylglycerophosphotidate, n-C16:0) (LPLIPAL2A160), EC 3.1.1.5
   2-hexadecanoyl-sn-glycerol 3-phosphate + H2O -> Glycerol 3-phosphate + 2 H+ + Hexadecanoate (n-C16:0)  (cytoplasm)
   Genes: PA18A_RS14645 or PA18A_RS16565 or WP_049873662.1
   MetaNetX MNXR83224

176. Lysophospholipase L2 (2-acylglycerophosphotidate, n-C16:1) (LPLIPAL2A161), EC 3.1.1.5
   2-hexadec-9-enoyl-sn-glycerol 3-phosphate + H2O -> Glycerol 3-phosphate + 2 H+ + Hexadecenoate (n-C16:1)  (cytoplasm)
   Genes: PA18A_RS16565 or WP_049873662.1 or PA18A_RS14645
   MetaNetX MNXR80385

177. Lysophospholipase L2 (2-acylglycerophosphotidate, n-C18:0) (LPLIPAL2A180), EC 3.1.1.5
   2-octadecanoyl-sn-glycerol 3-phosphate + H2O -> Glycerol 3-phosphate + 2 H+ + octadecanoate (n-C18:0)  (cytoplasm)
   Genes: WP_049873662.1 or PA18A_RS16565 or PA18A_RS14645
   MetaNetX MNXR83225

178. Lysophospholipase L2 (2-acylglycerophosphotidate, n-C18:1) (LPLIPAL2A181), EC 3.1.1.5
   2-octadec-11-enoyl-sn-glycerol 3-phosphate + H2O -> Glycerol 3-phosphate + 2 H+ + octadecenoate (n-C18:1)  (cytoplasm)
   Genes: PA18A_RS14645 or WP_049873662.1 or PA18A_RS16565
   MetaNetX MNXR69352

179. Lysophospholipase L2 (2-acylglycerophosphoethanolamine, n-C12:0) (LPLIPAL2E120), EC 3.1.1.5
   2-Acyl-sn-glycero-3-phosphoethanolamine (n-C12:0) + H2O -> laurate + sn-Glycero-3-phosphoethanolamine + H+  (cytoplasm)
   Genes: WP_049873662.1 or PA18A_RS16565 or PA18A_RS14645
   MetaNetX MNXR94217

180. Lysophospholipase L2 (2-acylglycerophosphoethanolamine, n-C14:0) (LPLIPAL2E140), EC 3.1.1.5
   2-Acyl-sn-glycero-3-phosphoethanolamine (n-C14:0) + H2O -> sn-Glycero-3-phosphoethanolamine + H+ + tetradecanoate (n-C14:0)  (cytoplasm)
   Genes: WP_049873662.1 or PA18A_RS16565 or PA18A_RS14645
   MetaNetX MNXR3312

181. Lysophospholipase L2 (2-acylglycerophosphoethanolamine, n-C14:1) (LPLIPAL2E141), EC 3.1.1.5
   2-Acyl-sn-glycero-3-phosphoethanolamine (n-C14:1) + H2O -> sn-Glycero-3-phosphoethanolamine + H+ + tetradecenoate (n-C14:1)  (cytoplasm)
   Genes: PA18A_RS14645 or WP_049873662.1 or PA18A_RS16565
   MetaNetX MNXR94218

182. Lysophospholipase L2 (2-acylglycerophosphoethanolamine, n-C16:0) (LPLIPAL2E160), EC 3.1.1.5
   2-Acyl-sn-glycero-3-phosphoethanolamine (n-C16:0) + H2O -> sn-Glycero-3-phosphoethanolamine + H+ + Hexadecanoate (n-C16:0)  (cytoplasm)
   Genes: WP_049873662.1 or PA18A_RS16565 or PA18A_RS14645
   MetaNetX MNXR69370

183. Lysophospholipase L2 (2-acylglycerophosphoethanolamine, n-C16:1) (LPLIPAL2E161), EC 3.1.1.5
   2-Acyl-sn-glycero-3-phosphoethanolamine (n-C16:1) + H2O -> sn-Glycero-3-phosphoethanolamine + H+ + Hexadecenoate (n-C16:1)  (cytoplasm)
   Genes: PA18A_RS14645 or WP_049873662.1 or PA18A_RS16565
   MetaNetX MNXR94219

184. Lysophospholipase L2 (2-acylglycerophosphoethanolamine, n-C18:0) (LPLIPAL2E180), EC 3.1.1.5
   2-Acyl-sn-glycero-3-phosphoethanolamine (n-C18:0) + H2O -> sn-Glycero-3-phosphoethanolamine + H+ + octadecanoate (n-C18:0)  (cytoplasm)
   Genes: PA18A_RS16565 or WP_049873662.1 or PA18A_RS14645
   MetaNetX MNXR69371

185. Lysophospholipase L2 (2-acylglycerophosphoethanolamine, n-C18:1) (LPLIPAL2E181), EC 3.1.1.5
   2-Acyl-sn-glycero-3-phosphoethanolamine (n-C18:1) + H2O -> sn-Glycero-3-phosphoethanolamine + H+ + octadecenoate (n-C18:1)  (cytoplasm)
   Genes: PA18A_RS14645 or PA18A_RS16565 or WP_049873662.1
   MetaNetX MNXR94220

186. Lysophospholipase L2 (2-acylglycerophosphoglycerol, n-C12:0) (LPLIPAL2G120), EC 3.1.1.5
   2-Acyl-sn-glycero-3-phosphoglycerol (n-C12:0) + H2O -> laurate + Glycerophosphoglycerol + H+  (cytoplasm)
   Genes: PA18A_RS14645 or PA18A_RS16565 or WP_049873662.1
   MetaNetX MNXR94221

187. Lysophospholipase L2 (2-acylglycerophosphoglycerol, n-C14:0) (LPLIPAL2G140), EC 3.1.1.5
   2-Acyl-sn-glycero-3-phosphoglycerol (n-C14:0) + H2O -> Glycerophosphoglycerol + H+ + tetradecanoate (n-C14:0)  (cytoplasm)
   Genes: PA18A_RS14645 or PA18A_RS16565 or WP_049873662.1
   MetaNetX MNXR94222

188. Lysophospholipase L2 (2-acylglycerophosphoglycerol, n-C14:1) (LPLIPAL2G141), EC 3.1.1.5
   2-Acyl-sn-glycero-3-phosphoglycerol (n-C14:1) + H2O -> Glycerophosphoglycerol + H+ + tetradecenoate (n-C14:1)  (cytoplasm)
   Genes: WP_049873662.1 or PA18A_RS16565 or PA18A_RS14645
   MetaNetX MNXR94223

189. Lysophospholipase L2 (2-acylglycerophosphoglycerol, n-C16:0) (LPLIPAL2G160), EC 3.1.1.5
   2-Acyl-sn-glycero-3-phosphoglycerol (n-C16:0) + H2O -> Glycerophosphoglycerol + H+ + Hexadecanoate (n-C16:0)  (cytoplasm)
   Genes: WP_049873662.1 or PA18A_RS16565 or PA18A_RS14645
   MetaNetX MNXR94224

190. Lysophospholipase L2 (2-acylglycerophosphoglycerol, n-C16:1) (LPLIPAL2G161), EC 3.1.1.5
   2-Acyl-sn-glycero-3-phosphoglycerol (n-C16:1) + H2O -> Glycerophosphoglycerol + H+ + Hexadecenoate (n-C16:1)  (cytoplasm)
   Genes: WP_049873662.1 or PA18A_RS16565 or PA18A_RS14645
   MetaNetX MNXR94225

191. Lysophospholipase L2 (2-acylglycerophosphoglycerol, n-C18:0) (LPLIPAL2G180), EC 3.1.1.5
   2-Acyl-sn-glycero-3-phosphoglycerol (n-C18:0) + H2O -> Glycerophosphoglycerol + H+ + octadecanoate (n-C18:0)  (cytoplasm)
   Genes: PA18A_RS14645 or PA18A_RS16565 or WP_049873662.1
   MetaNetX MNXR94226

192. Lysophospholipase L2 (2-acylglycerophosphoglycerol, n-C18:1) (LPLIPAL2G181), EC 3.1.1.5
   2-Acyl-sn-glycero-3-phosphoglycerol (n-C18:1) + H2O -> Glycerophosphoglycerol + H+ + octadecenoate (n-C18:1)  (cytoplasm)
   Genes: PA18A_RS14645 or WP_049873662.1 or PA18A_RS16565
   MetaNetX MNXR94227

193. Serine-phosphoethanolamine ethanolaminephosphohydrolase (SERPEAPH)
   H2O + Serine phosphoethanolamine <-> O-phosphonatoethanaminium(1-) + H+ + L-serine  (cytoplasm)
   Genes: PA18A_RS08095

194. Phosphoethanolamine Cytidyltransferase (PETHCT), EC 2.7.7.14
   CTP + O-phosphonatoethanaminium(1-) + H+ -> CDP-ethanolamine(1-) + Diphosphate  (cytoplasm)
   Genes: PA18A_RS11470 or PA18A_RS20840
   Rhea 24595; KEGG R02038; MetaNetX MNXR102498

195. Alkyl Acylglycerol Phosphoethanolamine Transferase (AGLPET)
   1-alkyl 2-acylglycerol + CDP-ethanolamine(1-) + H+ -> 1-alkyl 2-acylglycerol 3-phosphoethanolamine + CMP + H2O  (cytoplasm)
   Genes: WP_003094129.1 or PA18A_RS24705

196. S-Adenosyl-L-Methionine:Ethanolamine-Phosphate N-Methyltransferase (r0480), EC 2.1.1.103
   S-Adenosyl-L-methionine + O-phosphonatoethanaminium(1-) <-> N-methylethanolaminium phosphate(1-) + S-Adenosyl-L-homocysteine + H+  (cytoplasm)
   Genes: WP_031638776.1
   KEGG R02037; MetaNetX MNXR105345

197. CTP:N-methylethanolamine-phosphate cytidylyltransferase (MEAPCT)
   N-methylethanolaminium phosphate(1-) + CTP + H+ <-> CDP-N-methylethanolamine + Diphosphate  (cytoplasm)
   Genes: PA18A_RS31785 or WP_003092359.1